A KEGG organism pathway
Organism: Oceanimonas sp. AH20CE76 (Prokaryotes > Bacteria > other Gammaproteobacteria > Oceanimonas)
Derived from the reference map by orthology, which does not show that the pathway is active here.
Only part of this genome's gene assignments is listed here.

[Reactions]
  Acetyl-CoA => Malonyl-CoA. ATP + Acetyl-CoA + HCO3- <=> ADP + Orthophosphate + Malonyl-CoA (R00742, EC 6.4.1.2). Catalysed by acetyl-CoA carboxylase, biotin carboxylase subunit: accC (N2M06_12205); acetyl-CoA carboxylase carboxyl transferase subunit beta: accD (N2M06_09445); acetyl-CoA carboxylase biotin carboxyl carrier protein: accB (N2M06_12200).
  Succinate <=> Fumarate. Quinone + Succinate <=> Hydroquinone + Fumarate (R02164, EC 1.3.5.1). Catalysed by succinate dehydrogenase flavoprotein subunit: sdhA (N2M06_09000); succinate dehydrogenase membrane anchor subunit: sdhD (N2M06_09005); succinate dehydrogenase flavoprotein subunit: frdA (N2M06_12350); succinate dehydrogenase subunit D: frdD (N2M06_12335).
  Acetoacetyl-CoA => Acetyl-CoA. 2 Acetyl-CoA <=> CoA + Acetoacetyl-CoA (R00238, EC 2.3.1.9). Catalysed by acetyl-CoA C-acetyltransferase: N2M06_03390.
  Phosphoenolpyruvate => Oxaloacetate. Orthophosphate + Oxaloacetate <=> H2O + Phosphoenolpyruvate + CO2 (R00345, EC 4.1.1.31). Catalysed by phosphoenolpyruvate carboxylase: ppc (N2M06_01510).
  Oxaloacetate => (S)-Malate. (S)-Malate + NAD+ <=> Oxaloacetate + NADH + H+ (R00342, EC 1.1.1.37). Catalysed by malate dehydrogenase: mdh (N2M06_03355).
  Succinate => Succinyl-CoA. ATP + Succinate + CoA <=> ADP + Orthophosphate + Succinyl-CoA (R00405, EC 6.2.1.5). Catalysed by succinyl-CoA synthetase alpha subunit: sucD (N2M06_08975); succinyl-CoA synthetase beta subunit: sucC (N2M06_08980).
  Isocitrate => cis-Aconitate. Isocitrate <=> cis-Aconitate + H2O (R01900, EC 4.2.1.3). Catalysed by aconitate hydratase 2 / 2-methylisocitrate dehydratase: acnB (N2M06_03270).
  cis-Aconitate => Citrate. Citrate <=> cis-Aconitate + H2O (R01325, EC 4.2.1.3). Catalysed by aconitate hydratase 2 / 2-methylisocitrate dehydratase: acnB.
  10-Formyltetrahydrofolate => 5,10-Methenyltetrahydrofolate. 5,10-Methenyltetrahydrofolate + H2O <=> 10-Formyltetrahydrofolate + H+ (R01655, EC 3.5.4.9). Catalysed by methylenetetrahydrofolate dehydrogenase (NADP+) / methenyltetrahydrofolate cyclohydrolase: folD (N2M06_05535).
  5,10-Methenyltetrahydrofolate => 5,10-Methylenetetrahydrofolate. 5,10-Methylenetetrahydrofolate + NADP+ <=> 5,10-Methenyltetrahydrofolate + NADPH (R01220, EC 1.5.1.5). Catalysed by methylenetetrahydrofolate dehydrogenase (NADP+) / methenyltetrahydrofolate cyclohydrolase: folD.
  5,10-Methylenetetrahydrofolate => 5-Methyltetrahydrofolate. 5-Methyltetrahydrofolate + NAD+ <=> 5,10-Methylenetetrahydrofolate + NADH + H+ (R07168, EC 1.5.1.54). Catalysed by methylenetetrahydrofolate reductase (NADH): metF (N2M06_01395).
  Acetyl-CoA <=> Acetyl phosphate. Acetyl-CoA + Orthophosphate <=> CoA + Acetyl phosphate (R00230, EC 2.3.1.8). Catalysed by phosphate acetyltransferase: pta (N2M06_12320).
  Acetate => Acetyl-CoA. ATP + Acetate + CoA <=> AMP + Diphosphate + Acetyl-CoA (R00235, EC 6.2.1.1). Catalysed by acetyl-CoA synthetase: acs (N2M06_12190).

Name of this pathway: Carbon fixation pathways in prokaryotes - Oceanimonas sp. AH20CE76
KEGG pathway ocj00720
Class: Metabolism > Energy metabolism

[Modules complete in this genome]
  Phosphate acetyltransferase-acetate kinase pathway, acetyl-CoA => acetate (M00579)
